2702.181 (emmamglass/Gardnerella_Pangenome): Alanine, aspartate and glutamate metabolism
Organism: Gardnerella vaginalis
10 reactions and 14 genes.
The model file names no subsystems; reactions are grouped by the subsystem or pathway that their identifiers have in BiGG, VMH, KEGG or MetaCyc, so a group may be only a fragment of its pathway.
Gene identifiers with a prefix, such as frc:KX01_641, appear to be sequence matches in KEGG and can belong to other species.

1. ASNN, EC 3.5.1.1, 3.5.1.38
   L-Asparagine + H2O -> NH3 + L-Aspartate  (cytosol)
   Genes: frc:KX01_641

2. 2-oxoglutarate-glutamate aminotransferase, EC 2.6.1.1
   2-Oxoglutarate + L-Aspartate <-> Oxaloacetate + L-Glutamate  (cytosol)
   Genes: gva:HMPREF0424_1220

3. ALT, EC 2.6.1.2
   2-Oxoglutarate + L-Alanine <-> Pyruvate + L-Glutamate  (cytosol)
   Genes: gva:HMPREF0424_1311 or gva:HMPREF0424_0819

4. GOGAT, EC 1.4.1.13
   NADP + 2 L-Glutamate <-> NADPH + 2-Oxoglutarate + L-Glutamine + H+  (cytosol)
   Genes: fia:NA23_10135 or dms:E8L03_11935

5. Glutamate Dehydrogenase 2, EC 1.4.1.3, 1.4.1.4
   H2O + NADP + L-Glutamate <-> NADPH + NH3 + 2-Oxoglutarate + H+  (cytosol)
   Genes: fia:NA23_10135 or dms:E8L03_11935

6. GLUN, EC 3.5.1.2, 3.5.1.38, 6.3.5.4
   H2O + L-Glutamine -> NH3 + L-Glutamate  (cytosol)
   Genes: gva:HMPREF0424_0918 or haxi:HAALTHF_04080n or gva:HMPREF0424_0917

7. Glucosamine--Fructose-6-Phosphate Aminotransferase (Isomerizing), EC 2.6.1.16
   L-Glutamine + D-fructose-6-phosphate <-> D-Glucosamine phosphate + L-Glutamate  (cytosol)
   Genes: gva:HMPREF0424_1065

8. Glutamate-Ammonia Ligase, EC 6.3.1.2
   ATP + NH3 + L-Glutamate -> ADP + Phosphate + L-Glutamine + H+  (cytosol)
   Genes: gva:HMPREF0424_1140 or gva:HMPREF0424_1112

9. ARGSS, EC 6.3.4.5
   Citrulline + ATP + L-Aspartate -> L-Argininosuccinate + PPi + AMP + 2 H+  (cytosol)
   Genes: gvg:HMPREF0421_20588

10. 2-(Nomega-L-arginino)succinate arginine-lyase (fumarate-forming), EC 4.3.2.1
   L-Argininosuccinate <-> L-Arginine + Fumarate  (cytosol)
   Genes: gva:HMPREF0424_0675